# Biosynthesis of siderophore group nonribosomal peptides - Acinetobacter baumannii AB0057
KEGG pathway abn01053
Organism: Acinetobacter baumannii AB0057 (Prokaryotes > Bacteria > other Gammaproteobacteria > Acinetobacter)
The steps and any description are KEGG's general ones. This genome's genes are matched to them by orthology.
Class: Metabolism > Metabolism of terpenoids and polyketides

Reactions
  Chorismate <=> Isochorismate (R01717, EC 5.4.4.2). Catalysed by isochorismate synthase: AB57_2802.
  Isochorismate => (2S,3S)-2,3-Dihydro-2,3-dihydroxybenzoate. Isochorismate + H2O <=> (2S,3S)-2,3-Dihydro-2,3-dihydroxybenzoate + Pyruvate (R03037, EC 3.3.2.1). Catalysed by bifunctional isochorismate lyase / aryl carrier protein: AB57_2809, AB57_1984.
  (2S,3S)-2,3-Dihydro-2,3-dihydroxybenzoate => 2,3-Dihydroxybenzoate. (2S,3S)-2,3-Dihydro-2,3-dihydroxybenzoate + NAD+ <=> 2,3-Dihydroxybenzoate + NADH + H+ (R01505, EC 1.3.1.28). Catalysed by 2,3-dihydro-2,3-dihydroxybenzoate dehydrogenase: AB57_1983.
  2,3-Dihydroxybenzoate => Enterochelin. 6 ATP + 3 2,3-Dihydroxybenzoate + 3 L-Serine <=> Enterochelin + 6 AMP + 6 Diphosphate (R07644, EC 6.3.2.14). Catalysed by bifunctional isochorismate lyase / aryl carrier protein: AB57_2809, AB57_1984; enterobactin synthetase component D / holo-[acyl-carrier protein] synthase: AB57_2803; 2,3-dihydroxybenzoate---[aryl-carrier protein] ligase: entE (AB57_2810).
